One subsystem of Path2Models BMID000000142180, a genome-scale metabolic model of Lactobacillus casei W56: 1 reaction and 1 gene.
The model assigns no subsystems; reactions are grouped by the KEGG pathway of their KEGG reaction, so a group may be only a fragment of its pathway. Arrows are two-way because the pipeline did not curate directions.

1. (1S,2R)-1-C-(indol-3-yl)glycerol 3-phosphate D-glyceraldehyde-3-phosphate-lyase, EC 4.1.2.8, 4.2.1.20
   indole + D-glyceraldehyde 3-phosphate <=> (1S,2R)-1-C-(indol-3-yl)glycerol 3-phosphate(2-)  (intracellular)
   Genes: BN194_00770

Subsystem: Benzoxazinoid biosynthesis